Histidine metabolism in Acinetobacter parvus DSM 16617 = CIP 108168
Subsystem of 981333.9 (emmamglass/ProbioticsAndWomensHealth), a genome-scale metabolic model of Acinetobacter parvus DSM 16617 = CIP 108168. It holds 10 reactions and 11 genes.
The model file names no subsystems; reactions are grouped by the subsystem or pathway that their identifiers have in BiGG, VMH, KEGG or MetaCyc, so a group may be only a fragment of its pathway.
Identifiers like ahl:AHTJS_09895 are KEGG genes, often of other species, which seem to stand in for this genome's matching genes.

- ATP + PRPP => PPi + H+ + Phosphoribosyl-ATP in the cytosol. Phosphoribosyladenosine Triphosphate:Pyrophosphate Phosphoribosyltransferase (EC 2.4.2.17), encoded by ahl:AHTJS_09895 or ads:FPL17_10970.
- Phosphoribosyl-ATP + H2O => Phosphoribosyl-AMP + PPi + 2 H+ in the cytosol. Phosphoribosyl-Atp Pyrophosphatase (EC 3.6.1.31), encoded by ads:FPL17_12490.
- H2O + Phosphoribosyl-AMP <=> phosphoribosylformiminoaicar-phosphate in the cytosol. 1-(5-phospho-D-ribosyl)-AMP 1,6-hydrolase (EC 3.5.4.19), encoded by ads:FPL17_12490.
- phosphoribosylformiminoaicar-phosphate <=> phosphoribulosylformimino-AICAR-phosphate in the cytosol. 1-(5-Phosphoribosyl)-5-[(5-Phosphoribosylamino)Methylideneamino]Imidazole-4-Carboxamide Ketol-Isomerase (EC 5.3.1.16), encoded by ahl:AHTJS_01080.
- L-Glutamine + phosphoribulosylformimino-AICAR-phosphate => D-erythro-imidazol-glycerol-phosphate + L-Glutamate + H+ + AICAR in the cytosol. GLUTAMIDOTRANS-RXN (EC 2.4.2.-, 4.1.3.-, 4.3.2.10), encoded by ajn:BVL33_02555 or ahl:AHTJS_01050.
- imidazole acetol-phosphate + L-Glutamate <=> L-histidinol-phosphate + 2-Oxoglutarate in the cytosol. 5-Amino-2-oxopentanoate:2-oxoglutarate aminotransferase (EC 2.6.1.9), encoded by ads:FPL17_10950.
- D-erythro-imidazol-glycerol-phosphate => H2O + imidazole acetol-phosphate in the cytosol. D-erythro-1-(Imidazol-4-yl)glycerol 3-phosphate hydro-lyase (EC 4.2.1.19), encoded by acb:A1S_3234.
- Imidazole acetaldehyde + H2O + NAD <=> 4-Imidazoleacetate + NADH + 2 H+ in the cytosol. Imidazole acetaldehyde:NAD+ oxidoreductase (EC 1.2.1.3), encoded by sld:T261_0279 or bxe:Bxe_A0172.
- L-Histidinol + NAD <=> NADH + H+ + L-Histidinal in the cytosol. Histidinol dehydrogenase (EC 1.1.1.23), encoded by ahl:AHTJS_12905.
- L-Histidinal + H2O + NAD <=> L-Histidine + NADH + 2 H+ in the cytosol. Histidinal dehydrogenase (EC 1.1.1.23), encoded by ahl:AHTJS_12905.

Genes: ahl:AHTJS_01080, ads:FPL17_12490, ads:FPL17_10950, ajn:BVL33_02555, ahl:AHTJS_01050, ahl:AHTJS_09895, ads:FPL17_10970, acb:A1S_3234, sld:T261_0279, bxe:Bxe_A0172, ahl:AHTJS_12905